Reactions with no subsystem in an organism or community that the file does not name (part 38 of 64)
Subsystem of carveme_com (YunliEricHsieh/IMIC), a genome-scale metabolic model of an organism or community that the file does not name. It holds 20797 reactions and 10497 genes.

reaction | equation | compartment | EC | gene rule | PMID
MNXR160665_c14 | MNXM741664 → 2 MNXM1 + MNXM1093965 | cytosol_14 | - | HLV39_RS01420 | -
MNXR188698_c14_r | MNXM1 + MNXM9 + MNXM40333 + MNXM1104522 → MNXM3 + MNXM29 + MNXM1104549 | cytosol_14 | - | HLV39_RS05575 | -
MNXR188698_c14 | MNXM3 + MNXM29 + MNXM1104549 → MNXM1 + MNXM9 + MNXM40333 + MNXM1104522 | cytosol_14 | - | HLV39_RS05010 | -
MNXR166374_c14 | MNXM3 + MNXM39 + MNXM1104522 → MNXM1 + MNXM9 + MNXM40333 + MNXM1094915 | cytosol_14 | - | HLV39_RS00495 or HLV39_RS05430 or HLV39_RS12500 or HLV39_RS13930 | -
MNXR106886_c14_r | MNXM1 + MNXM162989 → MNXM114 | cytosol_14 | - | HLV39_RS13375 | -
MNXR106886_c14 | MNXM114 → MNXM1 + MNXM162989 | cytosol_14 | - | HLV39_RS03825 or HLV39_RS06110 or HLV39_RS09505 or (HLV39_RS09500 and HLV39_RS09510 and HLV39_RS09505) | -
MNXR95450_c14_r | 2 MNXM40333 → MNXM3 + MNXM728294 | cytosol_14 | - | HLV39_RS13795 | -
MNXR95148_c14 | MNXM740692 + MNXM3 + MNXM750 → MNXM11 + MNXM728294 + MNXM90185 | cytosol_14 | - | - | -
MNXR99125_c14 | H2O + MNXM90185 → MNXM1 + MNXM740692 + MNXM750 | cytosol_14 | - | HLV39_RS01170 | -
MNXR145554_c14 | MNXM740692 + MNXM1106093 → MNXM727276 + MNXM731937 | cytosol_14 | - | - | -
MNXR190557_c14 | H2O + MNXM727276 → 2 MNXM1 + MNXM1103458 + MNXM373 | cytosol_14 | - | HLV39_RS09890 or HLV39_RS11160 or HLV39_RS12835 or HLV39_RS13840 | -
MNXR154381_c14 | MNXM3 + MNXM727276 + MNXM1092438 → MNXM11 + MNXM728294 + MNXM4928 | cytosol_14 | - | HLV39_RS02910 or HLV39_RS06845 | -
MNXR162536_c14 | MNXM4928 → H2O + MNXM1104631 | cytosol_14 | - | HLV39_RS09945 | -
MNXR153436_c14_r | H2O + MNXM1104631 → MNXM1104681 | cytosol_14 | - | HLV39_RS04235 or HLV39_RS03725 or HLV39_RS14050 | -
MNXR153436_c14 | MNXM1104681 → H2O + MNXM1104631 | cytosol_14 | - | HLV39_RS04235 or HLV39_RS03725 or HLV39_RS14050 | -
MNXR162536_c14_r | H2O + MNXM1104631 → MNXM4928 | cytosol_14 | - | HLV39_RS09945 | -
MNXR162543_c14 | H2O + MNXM4928 → MNXM1 + MNXM727276 + MNXM1092438 | cytosol_14 | - | HLV39_RS01170 | -
MNXR154383_c14 | MNXM3 + MNXM727276 + MNXM1092442 → MNXM11 + MNXM728294 + MNXM4926 | cytosol_14 | - | HLV39_RS02910 or HLV39_RS06845 | -
MNXR128125_c14 | MNXM4926 → H2O + MNXM1104661 | cytosol_14 | - | HLV39_RS09945 | -
MNXR153439_c14_r | H2O + MNXM1104661 → MNXM1104711 | cytosol_14 | - | HLV39_RS14050 | -
MNXR153439_c14 | MNXM1104711 → H2O + MNXM1104661 | cytosol_14 | - | HLV39_RS14050 | -
MNXR128125_c14_r | H2O + MNXM1104661 → MNXM4926 | cytosol_14 | - | HLV39_RS09945 | -
MNXR162544_c14 | H2O + MNXM4926 → MNXM1 + MNXM727276 + MNXM1092442 | cytosol_14 | - | HLV39_RS01170 | -
MNXR154384_c14 | MNXM3 + MNXM727276 + MNXM1092439 → MNXM11 + MNXM728294 + MNXM6020 | cytosol_14 | - | HLV39_RS02910 or HLV39_RS06845 | -
MNXR162530_c14 | MNXM6020 → H2O + MNXM1092825 | cytosol_14 | - | HLV39_RS09945 | -
MNXR156102_c14_r | H2O + MNXM1092825 → MNXM1091778 | cytosol_14 | - | HLV39_RS04235 or HLV39_RS03725 | -
MNXR156102_c14 | MNXM1091778 → H2O + MNXM1092825 | cytosol_14 | - | HLV39_RS04235 or HLV39_RS03725 | -
MNXR162530_c14_r | H2O + MNXM1092825 → MNXM6020 | cytosol_14 | - | HLV39_RS09945 | -
MNXR162545_c14 | H2O + MNXM6020 → MNXM1 + MNXM727276 + MNXM1092439 | cytosol_14 | - | HLV39_RS01170 | -
MNXR154385_c14 | MNXM3 + MNXM727276 + MNXM1092441 → MNXM11 + MNXM728294 + MNXM1092440 | cytosol_14 | - | HLV39_RS02910 or HLV39_RS06845 | -
MNXR162533_c14 | MNXM1092440 → H2O + MNXM1092821 | cytosol_14 | - | HLV39_RS09945 | -
MNXR156111_c14_r | H2O + MNXM1092821 → MNXM1091775 | cytosol_14 | - | HLV39_RS04235 or HLV39_RS03725 | -
MNXR156111_c14 | MNXM1091775 → H2O + MNXM1092821 | cytosol_14 | - | HLV39_RS04235 or HLV39_RS03725 | -
MNXR162533_c14_r | H2O + MNXM1092821 → MNXM1092440 | cytosol_14 | - | HLV39_RS09945 | -
MNXR162546_c14 | H2O + MNXM1092440 → MNXM1 + MNXM727276 + MNXM1092441 | cytosol_14 | - | HLV39_RS01170 | -
MNXR154386_c14 | MNXM3 + MNXM727276 + MNXM1092471 → MNXM11 + MNXM728294 + MNXM162724 | cytosol_14 | - | HLV39_RS02910 or HLV39_RS06845 | -
MNXR162537_c14 | MNXM162724 → H2O + MNXM1104173 | cytosol_14 | - | HLV39_RS09945 | -
MNXR192390_c14_r | MNXM1105762 + MNXM1104173 → MNXM1105936 + MNXM1104283 | cytosol_14 | - | HLV39_RS01255 or HLV39_RS07040 | -
MNXR105196_c14 | MNXM1105936 + MNXM733470 → MNXM1105762 + MNXM732308 | cytosol_14 | - | HLV39_RS04235 or HLV39_RS03725 or HLV39_RS14050 | -
MNXR192664_c14_r | MNXM1105762 + MNXM77 → MNXM1105936 + MNXM66 | cytosol_14 | - | HLV39_RS03345 | -
MNXR99854_c14 | MNXM726234 + MNXM66 → MNXM740692 + MNXM1103432 | cytosol_14 | - | HLV39_RS08600 or HLV39_RS13810 | -
MNXR152615_c14_r | MNXM740692 + MNXM4930 → MNXM727276 + MNXM725895 | cytosol_14 | - | HLV39_RS06605 or HLV39_RS12500 | -
MNXR152639_c14 | MNXM725895 → H2O + MNXM728588 | cytosol_14 | - | HLV39_RS01390 | -
MNXR154387_c14 | MNXM3 + MNXM727276 + MNXM1092437 → MNXM11 + MNXM728294 + MNXM6018 | cytosol_14 | - | HLV39_RS02910 or HLV39_RS06845 | -
MNXR162529_c14 | MNXM6018 → H2O + MNXM1094269 | cytosol_14 | - | HLV39_RS09945 | -
MNXR156101_c14_r | H2O + MNXM1094269 → MNXM1091845 | cytosol_14 | - | HLV39_RS04235 or HLV39_RS03725 | -
MNXR156101_c14 | MNXM1091845 → H2O + MNXM1094269 | cytosol_14 | - | HLV39_RS04235 or HLV39_RS03725 | -
MNXR162529_c14_r | H2O + MNXM1094269 → MNXM6018 | cytosol_14 | - | HLV39_RS09945 | -
MNXR162548_c14 | H2O + MNXM6018 → MNXM1 + MNXM727276 + MNXM1092437 | cytosol_14 | - | HLV39_RS01170 | -
MNXR154388_c14 | MNXM3 + MNXM727276 + MNXM1092470 → MNXM11 + MNXM728294 + MNXM1092469 | cytosol_14 | - | HLV39_RS02910 or HLV39_RS06845 | -
MNXR162531_c14 | MNXM1092469 → H2O + MNXM1094272 | cytosol_14 | - | HLV39_RS09945 | -
MNXR156105_c14_r | H2O + MNXM1094272 → MNXM1091773 | cytosol_14 | - | HLV39_RS04235 or HLV39_RS03725 | -
MNXR156105_c14 | MNXM1091773 → H2O + MNXM1094272 | cytosol_14 | - | HLV39_RS04235 or HLV39_RS03725 | -
MNXR162531_c14_r | H2O + MNXM1094272 → MNXM1092469 | cytosol_14 | - | HLV39_RS09945 | -
MNXR162549_c14 | H2O + MNXM1092469 → MNXM1 + MNXM727276 + MNXM1092470 | cytosol_14 | - | HLV39_RS01170 | -
MNXR154389_c14 | MNXM3 + MNXM727276 + MNXM1092468 → MNXM11 + MNXM728294 + MNXM1092467 | cytosol_14 | - | HLV39_RS02910 or HLV39_RS06845 | -
MNXR162532_c14 | MNXM1092467 → H2O + MNXM1094261 | cytosol_14 | - | HLV39_RS09945 | -
MNXR156110_c14_r | H2O + MNXM1094261 → MNXM1091791 | cytosol_14 | - | HLV39_RS04235 or HLV39_RS03725 | -
MNXR156110_c14 | MNXM1091791 → H2O + MNXM1094261 | cytosol_14 | - | HLV39_RS04235 or HLV39_RS03725 | -
MNXR162532_c14_r | H2O + MNXM1094261 → MNXM1092467 | cytosol_14 | - | HLV39_RS09945 | -
MNXR162550_c14 | H2O + MNXM1092467 → MNXM1 + MNXM727276 + MNXM1092468 | cytosol_14 | - | HLV39_RS01170 | -
MNXR154390_c14 | MNXM3 + MNXM727276 + MNXM1092443 → MNXM11 + MNXM728294 + MNXM1092444 | cytosol_14 | - | HLV39_RS02910 or HLV39_RS06845 | -
MNXR162538_c14 | MNXM1092444 → H2O + MNXM1104633 | cytosol_14 | - | HLV39_RS08510 or HLV39_RS09945 | -
MNXR190846_c14_r | MNXM1104633 → MNXM1106135 | cytosol_14 | - | HLV39_RS04235 or HLV39_RS14050 | -
MNXR151192_c14 | H2O + MNXM1106135 → MNXM1 + MNXM727276 + MNXM1107900 | cytosol_14 | - | HLV39_RS01170 | -
MNXR154392_c14 | MNXM3 + MNXM727276 + MNXM1092465 → MNXM11 + MNXM728294 + MNXM1092466 | cytosol_14 | - | HLV39_RS02910 or HLV39_RS06845 | -
MNXR162552_c14 | H2O + MNXM1092466 → MNXM1 + MNXM727276 + MNXM1092465 | cytosol_14 | - | HLV39_RS01170 | -
MNXR154393_c14 | MNXM3 + MNXM727276 + MNXM1092447 → MNXM11 + MNXM728294 + MNXM4929 | cytosol_14 | - | HLV39_RS02910 or HLV39_RS06845 | -
MNXR162527_c14 | MNXM4929 → H2O + MNXM1104717 | cytosol_14 | - | HLV39_RS09945 | -
MNXR153431_c14_r | H2O + MNXM1104717 → MNXM1104721 | cytosol_14 | - | HLV39_RS04235 or HLV39_RS03725 | -
MNXR153431_c14 | MNXM1104721 → H2O + MNXM1104717 | cytosol_14 | - | HLV39_RS04235 or HLV39_RS03725 | -
MNXR162527_c14_r | H2O + MNXM1104717 → MNXM4929 | cytosol_14 | - | HLV39_RS09945 | -
MNXR162553_c14 | H2O + MNXM4929 → MNXM1 + MNXM727276 + MNXM1092447 | cytosol_14 | - | HLV39_RS01170 | -
MNXR154394_c14 | MNXM3 + MNXM727276 + MNXM1092445 → MNXM11 + MNXM728294 + MNXM1092446 | cytosol_14 | - | HLV39_RS02910 or HLV39_RS06845 | -
MNXR162540_c14 | MNXM1092446 → H2O + MNXM1093195 | cytosol_14 | - | HLV39_RS10285 | -
MNXR162540_c14_r | H2O + MNXM1093195 → MNXM1092446 | cytosol_14 | - | HLV39_RS10285 | -
MNXR162554_c14 | H2O + MNXM1092446 → MNXM1 + MNXM727276 + MNXM1092445 | cytosol_14 | - | HLV39_RS01170 | -
MNXR154395_c14 | MNXM3 + MNXM727276 + MNXM1092450 → MNXM11 + MNXM728294 + MNXM4930 | cytosol_14 | - | HLV39_RS02910 or HLV39_RS06845 | -
MNXR162555_c14 | H2O + MNXM4930 → MNXM1 + MNXM727276 + MNXM1092450 | cytosol_14 | - | HLV39_RS01170 | -
MNXR154396_c14 | MNXM3 + MNXM727276 + MNXM1092448 → MNXM11 + MNXM728294 + MNXM1092449 | cytosol_14 | - | HLV39_RS02910 | -
MNXR162518_c14 | MNXM1092449 → H2O + MNXM1093436 | cytosol_14 | - | HLV39_RS09945 | -
MNXR162518_c14_r | H2O + MNXM1093436 → MNXM1092449 | cytosol_14 | - | HLV39_RS09945 | -
MNXR162556_c14 | H2O + MNXM1092449 → MNXM1 + MNXM727276 + MNXM1092448 | cytosol_14 | - | HLV39_RS01170 | -
MNXR154397_c14 | MNXM3 + MNXM727276 + MNXM1092453 → MNXM11 + MNXM728294 + MNXM1092454 | cytosol_14 | - | HLV39_RS02910 | -
MNXR162519_c14 | MNXM1092454 → H2O + MNXM1093833 | cytosol_14 | - | HLV39_RS08510 or HLV39_RS09945 | -
MNXR162519_c14_r | H2O + MNXM1093833 → MNXM1092454 | cytosol_14 | - | HLV39_RS08510 or HLV39_RS09945 | -
MNXR162557_c14 | H2O + MNXM1092454 → MNXM1 + MNXM727276 + MNXM1092453 | cytosol_14 | - | HLV39_RS01170 | -
MNXR154398_c14 | MNXM3 + MNXM727276 + MNXM1092451 → MNXM11 + MNXM728294 + MNXM1092452 | cytosol_14 | - | HLV39_RS02910 | -
MNXR162525_c14 | MNXM1092452 → H2O + MNXM1093698 | cytosol_14 | - | HLV39_RS08510 or HLV39_RS09945 | -
MNXR162525_c14_r | H2O + MNXM1093698 → MNXM1092452 | cytosol_14 | - | HLV39_RS08510 or HLV39_RS09945 | -
MNXR162559_c14 | H2O + MNXM1092452 → MNXM1 + MNXM727276 + MNXM1092451 | cytosol_14 | - | HLV39_RS01170 | -
MNXR154399_c14 | MNXM3 + MNXM727276 + MNXM1092463 → MNXM11 + MNXM728294 + MNXM1092464 | cytosol_14 | - | HLV39_RS02910 | -
MNXR162524_c14 | MNXM1092464 → H2O + MNXM1094025 | cytosol_14 | - | HLV39_RS09945 | -
MNXR162524_c14_r | H2O + MNXM1094025 → MNXM1092464 | cytosol_14 | - | HLV39_RS09945 | -
MNXR162560_c14 | H2O + MNXM1092464 → MNXM1 + MNXM727276 + MNXM1092463 | cytosol_14 | - | HLV39_RS01170 | -
MNXR154400_c14 | MNXM3 + MNXM727276 + MNXM1092457 → MNXM11 + MNXM728294 + MNXM1092458 | cytosol_14 | - | HLV39_RS02910 | -
MNXR162523_c14 | MNXM1092458 → H2O + MNXM1094000 | cytosol_14 | - | HLV39_RS08510 or HLV39_RS09945 | -
MNXR162523_c14_r | H2O + MNXM1094000 → MNXM1092458 | cytosol_14 | - | HLV39_RS08510 or HLV39_RS09945 | -
MNXR162561_c14 | H2O + MNXM1092458 → MNXM1 + MNXM727276 + MNXM1092457 | cytosol_14 | - | HLV39_RS01170 | -
MNXR154401_c14 | MNXM3 + MNXM727276 + MNXM1092455 → MNXM11 + MNXM728294 + MNXM1092456 | cytosol_14 | - | HLV39_RS02910 | -
MNXR162522_c14 | MNXM1092456 → H2O + MNXM1093996 | cytosol_14 | - | HLV39_RS08510 or HLV39_RS09945 | -
MNXR162522_c14_r | H2O + MNXM1093996 → MNXM1092456 | cytosol_14 | - | HLV39_RS08510 or HLV39_RS09945 | -
MNXR162562_c14 | H2O + MNXM1092456 → MNXM1 + MNXM727276 + MNXM1092455 | cytosol_14 | - | HLV39_RS01170 | -
MNXR154402_c14 | MNXM3 + MNXM727276 + MNXM1092461 → MNXM11 + MNXM728294 + MNXM1092462 | cytosol_14 | - | HLV39_RS02910 | -
MNXR162521_c14 | MNXM1092462 → H2O + MNXM1094014 | cytosol_14 | - | HLV39_RS08510 or HLV39_RS09945 | -
MNXR162521_c14_r | H2O + MNXM1094014 → MNXM1092462 | cytosol_14 | - | HLV39_RS08510 or HLV39_RS09945 | -
MNXR162563_c14 | H2O + MNXM1092462 → MNXM1 + MNXM727276 + MNXM1092461 | cytosol_14 | - | HLV39_RS01170 | -
MNXR154403_c14 | MNXM3 + MNXM727276 + MNXM1092459 → MNXM11 + MNXM728294 + MNXM1092460 | cytosol_14 | - | HLV39_RS02910 | -
MNXR162520_c14 | MNXM1092460 → H2O + MNXM1094012 | cytosol_14 | - | HLV39_RS08510 or HLV39_RS09945 | -
MNXR162520_c14_r | H2O + MNXM1094012 → MNXM1092460 | cytosol_14 | - | HLV39_RS08510 or HLV39_RS09945 | -
MNXR162564_c14 | H2O + MNXM1092460 → MNXM1 + MNXM727276 + MNXM1092459 | cytosol_14 | - | HLV39_RS01170 | -
MNXR154404_c14 | MNXM3 + MNXM727276 + MNXM1092433 → MNXM11 + MNXM728294 + MNXM1092434 | cytosol_14 | - | HLV39_RS02910 | -
MNXR162528_c14 | MNXM1092434 → H2O + MNXM1091951 | cytosol_14 | - | HLV39_RS09945 | -
MNXR162528_c14_r | H2O + MNXM1091951 → MNXM1092434 | cytosol_14 | - | HLV39_RS09945 | -
MNXR162565_c14 | H2O + MNXM1092434 → MNXM1 + MNXM727276 + MNXM1092433 | cytosol_14 | - | HLV39_RS01170 | -
MNXR154405_c14 | MNXM3 + MNXM727276 + MNXM1092435 → MNXM11 + MNXM728294 + MNXM1092436 | cytosol_14 | - | HLV39_RS07025 | -
MNXR162526_c14 | MNXM1092436 → H2O + MNXM1091994 | cytosol_14 | - | HLV39_RS08510 or HLV39_RS09945 | -
MNXR162526_c14_r | H2O + MNXM1091994 → MNXM1092436 | cytosol_14 | - | HLV39_RS08510 or HLV39_RS09945 | -
MNXR162566_c14 | H2O + MNXM1092436 → MNXM1 + MNXM727276 + MNXM1092435 | cytosol_14 | - | - | -
MNXR152932_c14 | MNXM727276 + MNXM735018 → MNXM1104774 + MNXM1277 | cytosol_14 | - | HLV39_RS14890 or (HLV39_RS14875 and HLV39_RS14880 and HLV39_RS14890) or (HLV39_RS14880 and HLV39_RS14885 and HLV39_RS14890 and HLV39_RS14895) | -
MNXR188880_c14 | MNXM1104774 + MNXM26 → MNXM25 + MNXM1104266 | cytosol_14 | - | HLV39_RS01900 or (HLV39_RS04170 and HLV39_RS04165) | -
MNXR104614_c14_r | MNXM25 + MNXM732898 → 4 MNXM1 + MNXM1104774 + MNXM217 | cytosol_14 | - | HLV39_RS00770 | -
MNXR96324_c14_r | MNXM1104774 + MNXM732898 → 4 MNXM1 + MNXM727276 + MNXM726805 | cytosol_14 | - | HLV39_RS12845 | -
MNXR145795_c14 | MNXM726805 → MNXM727276 + MNXM552 | cytosol_14 | - | HLV39_RS05110 or HLV39_RS10925 | -
MNXR96667_c14 | MNXM3 + MNXM727276 + MNXM2555 → MNXM11 + MNXM728294 + MNXM727687 | cytosol_14 | - | HLV39_RS11785 | -
MNXR99148_c14 | MNXM3 + MNXM727276 + MNXM1107981 → MNXM11 + MNXM728294 + MNXM2290 | cytosol_14 | - | HLV39_RS02910 or HLV39_RS06845 or HLV39_RS09830 or HLV39_RS10060 or HLV39_RS12835 | -
MNXR96940_c14 | MNXM2290 → MNXM1104173 | cytosol_14 | - | HLV39_RS04235 or HLV39_RS14050 | -
MNXR96940_c14_r | MNXM1104173 → MNXM2290 | cytosol_14 | - | HLV39_RS04235 or HLV39_RS14050 | -
MNXR99130_c14 | H2O + MNXM2290 → MNXM1 + MNXM727276 + MNXM1107981 | cytosol_14 | - | HLV39_RS01170 or HLV39_RS05500 | -
MNXR99170_c14 | MNXM3 + MNXM727276 + MNXM739463 → MNXM11 + MNXM728294 + MNXM4868 | cytosol_14 | - | HLV39_RS02910 or HLV39_RS12835 | -
MNXR158282_c14 | H2O + MNXM4868 → MNXM1 + MNXM727276 + MNXM739463 | cytosol_14 | - | HLV39_RS08355 | -
MNXR153482_c14 | MNXM3 + MNXM727276 + MNXM1108069 → MNXM11 + MNXM728294 + MNXM735506 | cytosol_14 | - | HLV39_RS02910 or HLV39_RS12835 | -
MNXR153474_c14 | H2O + MNXM735506 → MNXM1 + MNXM727276 + MNXM1108069 | cytosol_14 | - | HLV39_RS01170 | -
MNXR157256_c14 | MNXM3 + MNXM727276 + MNXM3382 → MNXM11 + MNXM728294 + MNXM733470 | cytosol_14 | - | HLV39_RS02910 or HLV39_RS12835 | -
MNXR157244_c14 | H2O + MNXM733470 → MNXM1 + MNXM727276 + MNXM3382 | cytosol_14 | - | HLV39_RS01170 | -
MNXR191037_c14 | MNXM3 + MNXM727276 + MNXM750 → MNXM11 + MNXM728294 + MNXM1093479 | cytosol_14 | - | HLV39_RS02910 or HLV39_RS06845 or HLV39_RS09830 or HLV39_RS10060 or HLV39_RS12835 | -
MNXR191000_c14 | MNXM3 + MNXM727276 + MNXM402 → MNXM11 + MNXM728294 + MNXM1104435 | cytosol_14 | - | HLV39_RS01170 | -
MNXR195420_c14 | MNXM3 + MNXM727276 + MNXM1137663 → MNXM11 + MNXM728294 + MNXM1104535 | cytosol_14 | - | HLV39_RS15715 | -
MNXR159055_c14 | MNXM727276 + MNXM1091919 → MNXM1104266 + MNXM1106135 | cytosol_14 | - | HLV39_RS04230 | -
MNXR159059_c14 | MNXM727276 + MNXM1091888 → MNXM1104266 + MNXM2290 | cytosol_14 | - | HLV39_RS04230 | -
MNXR159060_c14 | MNXM727276 + MNXM1091917 → MNXM1104266 + MNXM1092827 | cytosol_14 | - | HLV39_RS04230 | -
MNXR159063_c14 | MNXM727276 + MNXM1091872 → MNXM1092837 + MNXM1104266 | cytosol_14 | - | HLV39_RS04230 | -
MNXR153840_c14 | MNXM1092837 → MNXM1 + MNXM1104631 | cytosol_14 | - | HLV39_RS04235 | -
MNXR159064_c14 | MNXM727276 + MNXM1091902 → MNXM1104266 + MNXM1093138 | cytosol_14 | - | HLV39_RS04230 | -
MNXR159066_c14 | MNXM727276 + MNXM1091890 → MNXM1104266 + MNXM1094273 | cytosol_14 | - | HLV39_RS04230 | -
MNXR159067_c14 | MNXM727276 + MNXM1091869 → MNXM1092828 + MNXM1104266 | cytosol_14 | - | HLV39_RS04230 | -
MNXR153841_c14 | MNXM1092828 → MNXM1104661 | cytosol_14 | - | HLV39_RS04235 | -
MNXR159068_c14 | MNXM727276 + MNXM1091910 → MNXM1104266 + MNXM1093136 | cytosol_14 | - | HLV39_RS04230 | -
MNXR159069_c14 | MNXM727276 + MNXM1091889 → MNXM1104266 + MNXM1094270 | cytosol_14 | - | HLV39_RS04230 | -
MNXR155395_c14 | MNXM1094270 → MNXM1104173 | cytosol_14 | - | HLV39_RS05145 | -
MNXR155395_c14_r | MNXM1104173 → MNXM1094270 | cytosol_14 | - | HLV39_RS04350 | -
MNXR105373_c14_r | H2O + MNXM1104173 → MNXM1104726 | cytosol_14 | - | HLV39_RS04235 or HLV39_RS03725 or HLV39_RS14050 | -
MNXR105373_c14 | MNXM1104726 → H2O + MNXM1104173 | cytosol_14 | - | HLV39_RS04235 or HLV39_RS03725 or HLV39_RS14050 | -
MNXR162537_c14_r | H2O + MNXM1104173 → MNXM162724 | cytosol_14 | - | HLV39_RS09945 | -
MNXR162547_c14 | H2O + MNXM162724 → MNXM1 + MNXM727276 + MNXM1092471 | cytosol_14 | - | HLV39_RS01170 | -
MNXR159070_c14 | MNXM727276 + MNXM1091892 → MNXM1104266 + MNXM1093130 | cytosol_14 | - | HLV39_RS04230 | -
MNXR159071_c14 | MNXM727276 + MNXM1091884 → MNXM1104266 + MNXM1094266 | cytosol_14 | - | HLV39_RS04230 | -
MNXR159072_c14 | MNXM727276 + MNXM1091880 → MNXM1092822 + MNXM1104266 | cytosol_14 | - | HLV39_RS04230 | -
MNXR153842_c14 | MNXM1092822 → MNXM1092821 | cytosol_14 | - | HLV39_RS12615 | -
MNXR159073_c14 | MNXM727276 + MNXM1091871 → MNXM1104266 + MNXM1105051 | cytosol_14 | - | HLV39_RS04230 | -
MNXR190496_c14 | MNXM727276 + MNXM1104585 → MNXM1104266 + MNXM1106156 | cytosol_14 | - | - | -
MNXR188437_c14 | MNXM727276 + MNXM8 + MNXM305 → MNXM10 + MNXM13 + MNXM1106156 | cytosol_14 | - | HLV39_RS14040 | -
MNXR188441_c14 | MNXM727276 + MNXM8 + MNXM244 → MNXM1104266 + MNXM10 + MNXM13 | cytosol_14 | - | HLV39_RS14040 | -
MNXR101667_c14 | MNXM727276 + MNXM8 + MNXM1105058 → MNXM10 + MNXM13 + MNXM1106156 | cytosol_14 | - | HLV39_RS05885 | -
MNXR102241_c14 | MNXM727276 + MNXM735198 → MNXM1104266 + MNXM739676 | cytosol_14 | - | - | -
MNXR97357_c14 | H2O + MNXM739676 → MNXM1104364 | cytosol_14 | - | HLV39_RS01230 or HLV39_RS13145 | -
MNXR97357_c14_r | MNXM1104364 → H2O + MNXM739676 | cytosol_14 | - | - | -
MNXR189770_c14 | MNXM3 + MNXM727276 + MNXM737265 → MNXM11 + MNXM728294 + MNXM1104563 | cytosol_14 | - | HLV39_RS10295 | -
MNXR188663_c14 | H2O + MNXM1104563 → MNXM1 + MNXM727276 + MNXM737265 | cytosol_14 | - | HLV39_RS12835 or HLV39_RS13840 | -
MNXR188216_c14_r | MNXM727276 + MNXM1104627 → H2O + 2 MNXM1 + MNXM1104266 + MNXM20 | cytosol_14 | - | HLV39_RS12835 or HLV39_RS13840 | -
MNXR146599_c14 | MNXM20 + MNXM741553 → MNXM741173 + MNXM315 | cytosol_14 | - | HLV39_RS03825 or HLV39_RS06110 | -
MNXR136556_c14 | MNXM76 + MNXM315 → MNXM741553 + MNXM153 | cytosol_14 | - | HLV39_RS12765 and HLV39_RS12760 | -
MNXR140524_c14_r | MNXM741664 + MNXM153 → MNXM730221 + MNXM76 | cytosol_14 | - | HLV39_RS13855 | -
MNXR151407_c14_r | MNXM741553 + MNXM730221 → MNXM741664 + MNXM315 | cytosol_14 | - | HLV39_RS13855 | -
MNXR146599_c14_r | MNXM741173 + MNXM315 → MNXM20 + MNXM741553 | cytosol_14 | - | HLV39_RS04275 or HLV39_RS02850 or HLV39_RS07990 | -
MNXR149850_c14_r | MNXM20 + MNXM696 → MNXM1 + MNXM741173 + MNXM737312 | cytosol_14 | - | - | -
MNXR146103_c14 | MNXM8 + MNXM737312 → MNXM10 + MNXM13 + MNXM153 | cytosol_14 | - | HLV39_RS04760 | -
MNXR136556_c14_r | MNXM741553 + MNXM153 → MNXM76 + MNXM315 | cytosol_14 | - | - | -
MNXR136554_c14_r | MNXM728337 + MNXM315 → MNXM741553 + MNXM1103447 | cytosol_14 | - | HLV39_RS13855 | -
MNXR145080_c14 | MNXM3 + MNXM741173 + MNXM90886 → MNXM11 + MNXM728294 + MNXM731032 | cytosol_14 | - | HLV39_RS03825 or HLV39_RS06110 | -
MNXR95852_c14 | MNXM741173 + MNXM1456 → MNXM20 + MNXM1482 | cytosol_14 | - | HLV39_RS04235 or HLV39_RS12780 | -
MNXR100642_c14 | H2O + MNXM1482 → MNXM9 + MNXM1281 | cytosol_14 | - | HLV39_RS00005 or HLV39_RS03825 or HLV39_RS05260 or HLV39_RS05265 or HLV39_RS06110 | -
MNXR100587_c14 | H2O + 2 MNXM8 + MNXM1281 → 3 MNXM1 + 2 MNXM10 + MNXM1107769 | cytosol_14 | - | HLV39_RS11215 | -
MNXR103114_c14 | MNXM3 + MNXM9 → MNXM11 + MNXM40333 | cytosol_14 | - | HLV39_RS01115 | -
MNXR190581_c14_r | MNXM40333 + MNXM1103285 → MNXM728294 + MNXM1103553 | cytosol_14 | - | HLV39_RS13795 | -
MNXR189646_c14 | H2O + MNXM1103553 → MNXM1 + MNXM39 + MNXM397 | cytosol_14 | - | HLV39_RS13075 or HLV39_RS14235 | -
MNXR192418_c14 | H2O + MNXM397 → MNXM1 + MNXM11 + MNXM1107940 | cytosol_14 | - | HLV39_RS05260 and HLV39_RS05265 | -
MNXR151449_c14 | H2O + MNXM1107940 → MNXM9 + MNXM730300 | cytosol_14 | - | HLV39_RS02345 or HLV39_RS03650 or HLV39_RS13065 or HLV39_RS14365 | -
MNXR151400_c14 | MNXM730300 → MNXM734590 + MNXM728662 | cytosol_14 | - | HLV39_RS04695 | -
MNXR140386_c14 | MNXM421 + MNXM728662 → H2O + MNXM722728 | cytosol_14 | - | HLV39_RS00190 | -
MNXR145237_c14 | MNXM3 + MNXM728662 → MNXM1 + MNXM728294 + MNXM727068 | cytosol_14 | - | - | -
MNXR151976_c14 | MNXM421 + MNXM727068 → MNXM11 + MNXM722728 | cytosol_14 | - | HLV39_RS14275 | -
MNXR100060_c14 | H2O + MNXM8 + MNXM734590 → 2 MNXM1 + MNXM10 + MNXM222 | cytosol_14 | - | HLV39_RS10115 | -
MNXR123321_c14_r | MNXM29 + MNXM734590 → MNXM1802 | cytosol_14 | - | HLV39_RS10000 or HLV39_RS10180 | -
MNXR123321_c14 | MNXM1802 → MNXM29 + MNXM734590 | cytosol_14 | - | HLV39_RS13650 | -
MNXR137145_c14_r | MNXM29 + MNXM1107821 → H2O + MNXM8664 | cytosol_14 | - | HLV39_RS00590 | -
MNXR137145_c14 | H2O + MNXM8664 → MNXM29 + MNXM1107821 | cytosol_14 | - | HLV39_RS00590 | -
MNXR192440_c14 | H2O + MNXM1107821 → MNXM729302 + MNXM1108206 | cytosol_14 | - | HLV39_RS01220 | -
MNXR153021_c14 | H2O + MNXM3 + MNXM37 + MNXM1108206 → MNXM1 + MNXM11 + MNXM728294 + MNXM741173 + MNXM1107821 | cytosol_14 | - | HLV39_RS03825 or HLV39_RS06110 | -
MNXR102169_c14 | MNXM741173 + MNXM1514 → MNXM759 + MNXM20 | cytosol_14 | - | HLV39_RS03810 | -
MNXR102169_c14_r | MNXM759 + MNXM20 → MNXM741173 + MNXM1514 | cytosol_14 | - | HLV39_RS03810 | -
MNXR102221_c14 | MNXM741173 + MNXM817 → MNXM730 + MNXM741175 | cytosol_14 | - | (HLV39_RS00005 and HLV39_RS05265) or (HLV39_RS05255 and HLV39_RS05265) or (HLV39_RS05260 and HLV39_RS05265) or (HLV39_RS00010 and HLV39_RS05255 and HLV39_RS05260 and HLV39_RS05265) | -
MNXR95256_c14 | MNXM3 + MNXM730 → MNXM40333 + MNXM1384 | cytosol_14 | - | HLV39_RS01020 or HLV39_RS13060 | -
MNXR96085_c14_r | MNXM40333 + MNXM1177 → MNXM3 + MNXM1108206 | cytosol_14 | - | HLV39_RS00855 or HLV39_RS04710 or HLV39_RS06440 or HLV39_RS13855 | -
MNXR96085_c14 | MNXM3 + MNXM1108206 → MNXM40333 + MNXM1177 | cytosol_14 | - | HLV39_RS08960 or HLV39_RS13695 | -
MNXR190870_c14_r | MNXM40333 + MNXM1102191 → MNXM3 + MNXM1103302 | cytosol_14 | - | HLV39_RS04745 | -
MNXR190109_c14 | MNXM3 + MNXM1105935 → MNXM1 + MNXM40333 + MNXM1105999 | cytosol_14 | - | HLV39_RS07400 and HLV39_RS14360 | -
MNXR190617_c14 | H2O + MNXM1105999 → MNXM26 + MNXM1104065 | cytosol_14 | - | HLV39_RS04975 | -
MNXR188639_c14_r | MNXM1104065 → MNXM1104944 | cytosol_14 | - | HLV39_RS15520 | -
MNXR188639_c14 | MNXM1104944 → MNXM1104065 | cytosol_14 | - | HLV39_RS06980 or HLV39_RS13850 | -
MNXR95804_c14_r | MNXM1105999 → MNXM1105998 | cytosol_14 | - | HLV39_RS06095 | -
MNXR95804_c14 | MNXM1105998 → MNXM1105999 | cytosol_14 | - | HLV39_RS06095 | -
MNXR97053_c14_r | MNXM40333 + MNXM411 → MNXM3 + MNXM266 | cytosol_14 | - | HLV39_RS02635 | -
MNXR97053_c14 | MNXM3 + MNXM266 → MNXM40333 + MNXM411 | cytosol_14 | - | HLV39_RS02635 | -
MNXR96117_c14_r | MNXM40333 + MNXM735047 → MNXM3 + MNXM432 | cytosol_14 | - | HLV39_RS15080 | -
MNXR95433_c14 | MNXM3 + MNXM704 → MNXM1 + MNXM40333 + MNXM266 | cytosol_14 | - | HLV39_RS01180 or HLV39_RS08590 | -
MNXR102033_c14 | H2O + MNXM266 → MNXM9 + MNXM704 | cytosol_14 | - | HLV39_RS05110 or HLV39_RS10175 | -
MNXR132656_c14 | MNXM9 + MNXM1103335 → MNXM732487 + MNXM1103205 | cytosol_14 | - | - | -
MNXR132656_c14_r | MNXM732487 + MNXM1103205 → MNXM9 + MNXM1103335 | cytosol_14 | - | - | -
MNXR188726_c14 | MNXM9 + MNXM1103769 → MNXM174 + MNXM1103205 | cytosol_14 | - | HLV39_RS06690 | -
MNXR188726_c14_r | MNXM174 + MNXM1103205 → MNXM9 + MNXM1103769 | cytosol_14 | - | - | -
MNXR146568_c14 | MNXM9 + MNXM420 → MNXM386 + MNXM1108138 | cytosol_14 | - | HLV39_RS13110 | -
MNXR163030_c14 | MNXM9 + MNXM1106022 → MNXM1137670 + MNXM1106065 | cytosol_14 | - | HLV39_RS06285 | -
MNXR145632_c14_r | MNXM1106065 + MNXM1104617 → MNXM9 + MNXM1104039 | cytosol_14 | - | - | -
MNXR103226_c14_r | MNXM9 + MNXM1365 → MNXM73 + MNXM1265 | cytosol_14 | - | HLV39_RS04300 | -
MNXR103226_c14 | MNXM73 + MNXM1265 → MNXM9 + MNXM1365 | cytosol_14 | - | HLV39_RS07125 | -
MNXR96709_c14 | MNXM1365 → MNXM9 + MNXM337 | cytosol_14 | - | - | -
MNXR95440_c14 | MNXM337 + MNXM37 → MNXM741173 + MNXM1458 | cytosol_14 | - | HLV39_RS07010 | -
MNXR95436_c14 | MNXM1458 → MNXM1 + MNXM23 + MNXM421 | cytosol_14 | - | HLV39_RS10760 and HLV39_RS10755 | -
MNXR155472_c14_r | MNXM421 + MNXM331 → H2O + MNXM1 + MNXM1092497 | cytosol_14 | - | HLV39_RS13795 | -
MNXR162393_c14 | MNXM741173 + MNXM541 → MNXM20 + MNXM1094062 | cytosol_14 | - | HLV39_RS01665 or HLV39_RS07095 or HLV39_RS14370 | -
MNXR162386_c14 | H2O + MNXM1094062 → MNXM9 + MNXM737787 | cytosol_14 | - | HLV39_RS15720 | -
MNXR103268_c14 | MNXM737787 + MNXM736325 → MNXM1 + MNXM1103302 + MNXM7664 | cytosol_14 | - | HLV39_RS15720 | -
MNXR103270_c14 | MNXM737787 + MNXM736316 → MNXM1 + MNXM1103302 + MNXM7660 | cytosol_14 | - | HLV39_RS15685 | -
MNXR146597_c14 | MNXM737787 + MNXM735090 → H2O + MNXM741553 | cytosol_14 | - | HLV39_RS03085 | -
MNXR103332_c14_r | MNXM9 + MNXM142 → H2O + MNXM1492 | cytosol_14 | - | - | -
MNXR188878_c14_r | MNXM9 + MNXM1104774 + MNXM40333 → MNXM3 + MNXM727276 + MNXM25 | cytosol_14 | - | none (spontaneous) | -
MNXR95444_c14 | MNXM3 → MNXM11 + MNXM243 | cytosol_14 | - | HLV39_RS13795 | -
MNXR95886_c14 | H2O + MNXM243 → MNXM1 + MNXM728294 | cytosol_14 | - | HLV39_RS01015 or HLV39_RS01165 or HLV39_RS03330 or HLV39_RS08225 | -
MNXR152984_c14 | H2O + MNXM3 + MNXM90585 → MNXM1 + MNXM40333 + MNXM729216 | cytosol_14 | - | HLV39_RS00940 | -
MNXR153326_c14_r | MNXM40333 + MNXM436 → MNXM3 + MNXM736654 | cytosol_14 | - | HLV39_RS10280 or HLV39_RS14050 | -
MNXR96485_c14 | H2O + 2 MNXM3 + MNXM60 + MNXM37 → 2 MNXM1 + MNXM9 + 2 MNXM40333 + MNXM741173 + MNXM138 | cytosol_14 | - | HLV39_RS08945 | -
MNXR97804_c14_r | MNXM40333 + MNXM152 → MNXM3 + MNXM257 | cytosol_14 | - | - | -
MNXR97804_c14 | MNXM3 + MNXM257 → MNXM40333 + MNXM152 | cytosol_14 | - | - | -
MNXR101937_c14 | MNXM3 + MNXM152 → MNXM40333 + MNXM394 | cytosol_14 | - | HLV39_RS04345 or HLV39_RS13795 | -
MNXR97809_c14 | H2O + MNXM394 → MNXM1 + MNXM11 + MNXM257 | cytosol_14 | - | HLV39_RS07375 or HLV39_RS13785 | -
MNXR102035_c14 | H2O + MNXM257 → MNXM9 + MNXM420 | cytosol_14 | - | HLV39_RS05110 or HLV39_RS10925 | -
MNXR101937_c14_r | MNXM40333 + MNXM394 → MNXM3 + MNXM152 | cytosol_14 | - | HLV39_RS04345 or HLV39_RS13795 | -
MNXR96117_c14 | MNXM3 + MNXM432 → MNXM40333 + MNXM735047 | cytosol_14 | - | - | -
MNXR188119_c14_r | MNXM40333 + MNXM1103285 → MNXM3 + MNXM1101285 | cytosol_14 | - | HLV39_RS15415 | -
MNXR97079_c14 | MNXM3 + MNXM625 → MNXM1 + MNXM40333 + MNXM432 | cytosol_14 | - | - | -
MNXR190718_c14_r | MNXM40333 + MNXM1103553 → MNXM3 + MNXM1103285 | cytosol_14 | - | HLV39_RS04345 or HLV39_RS13795 | -
MNXR146324_c14 | MNXM1103285 + MNXM741333 → H2O + MNXM729075 + MNXM436 | cytosol_14 | - | HLV39_RS04530 or HLV39_RS14990 or (HLV39_RS02210 and HLV39_RS02215) or (HLV39_RS00075 and HLV39_RS02210 and HLV39_RS02215) or (HLV39_RS02210 and HLV39_RS02215 and HLV39_RS14990) | -
MNXR188121_c14_r | MNXM1103285 + MNXM735047 → MNXM286 + MNXM1101285 | cytosol_14 | - | HLV39_RS04180 or HLV39_RS04185 | -
MNXR101940_c14_r | MNXM40333 + MNXM286 → MNXM3 + MNXM735047 | cytosol_14 | - | HLV39_RS04345 | -
MNXR97092_c14 | MNXM2902 + MNXM3 → MNXM1 + MNXM40333 + MNXM737414 | cytosol_14 | - | HLV39_RS06715 | -
MNXR188501_c14_r | MNXM40333 + MNXM1101474 → MNXM3 + MNXM1102128 | cytosol_14 | - | HLV39_RS04345 or HLV39_RS13795 | -
MNXR146336_c14 | MNXM741333 + MNXM1102128 → H2O + MNXM729075 + MNXM572 | cytosol_14 | - | HLV39_RS00920 | -
MNXR101938_c14 | MNXM3 + MNXM572 → MNXM40333 + MNXM452 | cytosol_14 | - | HLV39_RS04345 or HLV39_RS13795 | -
MNXR188503_c14_r | MNXM40333 + MNXM1103718 → MNXM3 + MNXM1102191 | cytosol_14 | - | HLV39_RS04345 or HLV39_RS13795 | -
MNXR146326_c14 | MNXM741334 + MNXM1102191 → H2O + MNXM729076 + MNXM411 | cytosol_14 | - | HLV39_RS13580 or HLV39_RS13225 | -
MNXR101939_c14 | MNXM3 + MNXM411 → MNXM40333 + MNXM360 | cytosol_14 | - | HLV39_RS04345 or HLV39_RS13795 | -
MNXR97203_c14 | H2O + MNXM360 → MNXM1 + MNXM11 + MNXM266 | cytosol_14 | - | HLV39_RS13065 or HLV39_RS13785 | -
MNXR101939_c14_r | MNXM40333 + MNXM360 → MNXM3 + MNXM411 | cytosol_14 | - | HLV39_RS04345 or HLV39_RS13795 | -
MNXR97094_c14 | MNXM3132 + MNXM3 → MNXM1 + MNXM40333 + MNXM731668 | cytosol_14 | - | - | -
MNXR96118_c14_r | MNXM40333 + MNXM344 → MNXM3 + MNXM436 | cytosol_14 | - | HLV39_RS04345 or HLV39_RS13795 | -
MNXR97098_c14 | MNXM4217 + MNXM3 → MNXM1 + MNXM40333 + MNXM737489 | cytosol_14 | - | - | -
MNXR101938_c14_r | MNXM40333 + MNXM452 → MNXM3 + MNXM572 | cytosol_14 | - | HLV39_RS04345 or HLV39_RS13795 | -
MNXR97100_c14 | MNXM3775 + MNXM3 → MNXM1 + MNXM40333 + MNXM90511 | cytosol_14 | - | HLV39_RS10150 and HLV39_RS09895 and HLV39_RS10155 | -
MNXR189751_c14_r | MNXM40333 + MNXM1103428 → MNXM3 + MNXM1104559 | cytosol_14 | - | - | -
MNXR153326_c14 | MNXM3 + MNXM736654 → MNXM40333 + MNXM436 | cytosol_14 | - | - | -
MNXR191159_c14_r | MNXM40333 + MNXM1108073 → MNXM3 + MNXM727604 | cytosol_14 | - | HLV39_RS05600 | -
MNXR153330_c14 | MNXM3 + MNXM647 → MNXM1 + MNXM40333 + MNXM736654 | cytosol_14 | - | HLV39_RS01450 or HLV39_RS04290 or HLV39_RS04140 or HLV39_RS04570 or HLV39_RS06820 or HLV39_RS07555 or HLV39_RS09545 or HLV39_RS09720 or HLV39_RS13160 or HLV39_RS13725 | -
MNXR162300_c14_r | 47 MNXM40333 + MNXM1094021 → 47 MNXM3 + MNXM332 | cytosol_14 | - | HLV39_RS16100 or HLV39_RS14920 | -
MNXR162300_c14 | 47 MNXM3 + MNXM332 → 47 MNXM40333 + MNXM1094021 | cytosol_14 | - | HLV39_RS16100 or HLV39_RS14920 | -
MNXR188974_c14_r | MNXM40333 + MNXM1102128 → MNXM3 + MNXM1104823 | cytosol_14 | - | HLV39_RS04615 | -
MNXR151238_c14 | MNXM3 + MNXM731178 → MNXM1 + MNXM40333 + MNXM732594 | cytosol_14 | - | HLV39_RS15795 | -
MNXR105160_c14_r | MNXM40333 + MNXM572 → MNXM3 + MNXM234 | cytosol_14 | - | - | -
MNXR102028_c14 | H2O + MNXM234 → MNXM9 + MNXM492 | cytosol_14 | - | HLV39_RS05110 | -
MNXR97817_c14 | MNXM3 + MNXM492 → MNXM1 + MNXM40333 + MNXM234 | cytosol_14 | - | HLV39_RS01040 | -
MNXR188916_c14 | MNXM234 + MNXM1102150 → MNXM281 + MNXM257 | cytosol_14 | - | HLV39_RS07640 | -
MNXR105160_c14 | MNXM3 + MNXM234 → MNXM40333 + MNXM572 | cytosol_14 | - | - | -
MNXR188173_c14 | MNXM3 + MNXM1103553 → MNXM1 + MNXM728294 + MNXM1561 | cytosol_14 | - | none (spontaneous) | -
MNXR188101_c14 | H2O + MNXM1561 → MNXM11 + MNXM1103553 | cytosol_14 | - | HLV39_RS02420 | -
MNXR188167_c14 | 3 H2O + MNXM1103553 → 2 MNXM1 + MNXM11 + MNXM39 + MNXM1103734 | cytosol_14 | - | HLV39_RS14985 | -
MNXR189648_c14 | MNXM1103553 → MNXM11 + MNXM731192 | cytosol_14 | - | HLV39_RS06320 | -
MNXR189614_c14 | H2O + MNXM731192 → MNXM1 + MNXM1101285 | cytosol_14 | - | HLV39_RS00060 or HLV39_RS03810 or (HLV39_RS00060 and HLV39_RS00065) or (HLV39_RS00060 and HLV39_RS00065 and HLV39_RS04175) | -
MNXR188537_c14 | H2O + MNXM1103553 → MNXM1 + MNXM9 + MNXM1103285 | cytosol_14 | - | HLV39_RS07140 or HLV39_RS15260 | -
MNXR188543_c14 | H2O + MNXM1103553 → MNXM1 + MNXM11 + MNXM1101285 | cytosol_14 | - | HLV39_RS13065 or HLV39_RS13785 | -
MNXR189852_c14 | H2O + MNXM3 + MNXM1103553 + MNXM58 → MNXM11 + MNXM9 + MNXM1103285 + MNXM1103086 | cytosol_14 | - | - | -
MNXR152999_c14 | MNXM741334 + MNXM1103086 → 2 MNXM1 + MNXM728294 + MNXM729076 + MNXM726339 | cytosol_14 | - | HLV39_RS02960 | -
MNXR154696_c14 | MNXM741333 + MNXM1103086 → 2 MNXM1 + MNXM728294 + MNXM729075 + MNXM726339 | cytosol_14 | - | HLV39_RS11480 | -
MNXR100099_c14 | H2O + MNXM1561 → MNXM1 + MNXM9 + MNXM1189 | cytosol_14 | - | HLV39_RS13780 | -
MNXR100611_c14 | MNXM3 + MNXM962 → MNXM1 + MNXM40333 + MNXM960 | cytosol_14 | - | - | -
MNXR145194_c14 | MNXM3 + MNXM1105810 → MNXM1 + MNXM40333 + MNXM1107898 | cytosol_14 | - | - | -
MNXR191977_c14_r | MNXM1107898 → MNXM1105857 | cytosol_14 | - | HLV39_RS12795 | -
MNXR191977_c14 | MNXM1105857 → MNXM1107898 | cytosol_14 | - | HLV39_RS07400 and HLV39_RS14360 | -
MNXR191975_c14_r | MNXM1107898 → MNXM1105858 | cytosol_14 | - | HLV39_RS06155 | -
MNXR191970_c14_r | MNXM1137670 + MNXM1105858 → H2O + MNXM1104316 | cytosol_14 | - | - | -
MNXR192018_c14_r | MNXM1105858 → MNXM1106065 | cytosol_14 | - | - | -
MNXR146501_c14_r | MNXM1107898 + MNXM258 → MNXM739945 + MNXM733314 | cytosol_14 | - | HLV39_RS05370 | -
MNXR146573_c14_r | MNXM739945 → MNXM77 | cytosol_14 | - | - | -
MNXR101551_c14 | MNXM77 → MNXM9 + MNXM310 | cytosol_14 | - | HLV39_RS00860 | -
MNXR100355_c14 | MNXM310 + MNXM490899 → MNXM1093274 | cytosol_14 | - | HLV39_RS06785 | -
MNXR100353_c14 | H2O + MNXM1093274 → MNXM1 + MNXM731834 + MNXM490899 | cytosol_14 | - | HLV39_RS10540 | -
MNXR101009_c14 | MNXM8 + MNXM490899 + MNXM909 → MNXM1 + MNXM10 + MNXM1093274 | cytosol_14 | - | HLV39_RS04940 or HLV39_RS12580 | -
MNXR146396_c14 | 2 MNXM490899 + MNXM732925 → MNXM1 + MNXM726339 + MNXM738068 + MNXM729383 | cytosol_14 | - | - | -
MNXR188696_c14 | MNXM738068 + MNXM1103718 + MNXM735771 → MNXM1 + MNXM11 + MNXM1103302 + MNXM730898 | cytosol_14 | - | HLV39_RS04750 | -
MNXR104380_c14 | MNXM738068 + MNXM820 → MNXM1 + MNXM25 + MNXM319 | cytosol_14 | - | HLV39_RS03115 | -
MNXR97012_c14 | H2O + MNXM319 → MNXM729302 + MNXM159 + MNXM738068 | cytosol_14 | - | HLV39_RS01865 or HLV39_RS08745 | -
MNXR101949_c14_r | H2O + MNXM729302 → MNXM1 + MNXM146119 | cytosol_14 | - | none (spontaneous) | -
MNXR96469_c14 | H2O + MNXM319 → MNXM729302 + MNXM23 + MNXM123 | cytosol_14 | - | HLV39_RS03825 or HLV39_RS06110 | -
MNXR101281_c14_r | MNXM731834 → MNXM731835 | cytosol_14 | - | - | -
MNXR101275_c14 | MNXM509 + MNXM731835 → MNXM23 + MNXM223 | cytosol_14 | - | HLV39_RS00460 | -
MNXR159510_c14 | MNXM12236 + MNXM731835 → MNXM23 + MNXM12233 | cytosol_14 | - | - | -
MNXR101281_c14 | MNXM731835 → MNXM731834 | cytosol_14 | - | - | -
MNXR103400_c14 | MNXM599 + MNXM77 → 2 H2O + MNXM9 + MNXM555 | cytosol_14 | - | HLV39_RS14160 | -
MNXR146573_c14 | MNXM77 → MNXM739945 | cytosol_14 | - | HLV39_RS00075 or HLV39_RS08140 or (HLV39_RS08140 and HLV39_RS14990) | -
MNXR191073_c14_r | MNXM435 + MNXM77 → MNXM1104787 | cytosol_14 | - | - | -
MNXR191073_c14 | MNXM1104787 → MNXM435 + MNXM77 | cytosol_14 | - | - | -
MNXR100310_c14 | H2O + MNXM8 + MNXM435 → 2 MNXM1 + MNXM10 + MNXM732052 | cytosol_14 | - | HLV39_RS05650 or HLV39_RS09930 | -
MNXR146784_c14_r | MNXM258 + MNXM77 → MNXM507505 | cytosol_14 | - | HLV39_RS10135 | -
MNXR146784_c14 | MNXM507505 → MNXM258 + MNXM77 | cytosol_14 | - | HLV39_RS10135 | -
MNXR153527_c14_r | MNXM732880 + MNXM77 → MNXM731750 | cytosol_14 | - | none (spontaneous) | -
MNXR153527_c14 | MNXM731750 → MNXM732880 + MNXM77 | cytosol_14 | - | HLV39_RS03295 | -
MNXR145703_c14_r | MNXM1105857 → MNXM1106057 | cytosol_14 | - | HLV39_RS04295 | -
MNXR145703_c14 | MNXM1106057 → MNXM1105857 | cytosol_14 | - | - | -
MNXR101882_c14 | MNXM3 + MNXM8 → MNXM1 + MNXM5 + MNXM40333 | cytosol_14 | - | none (spontaneous) | -
MNXR190938_c14 | H2O + MNXM3 + MNXM37 + MNXM1103300 → MNXM1 + MNXM11 + MNXM728294 + MNXM8 + MNXM741173 | cytosol_14 | - | HLV39_RS09060 or (HLV39_RS01905 and HLV39_RS01910) | -
MNXR95923_c14 | MNXM741173 + MNXM276 → MNXM20 + MNXM738804 | cytosol_14 | - | HLV39_RS03140 or HLV39_RS05785 or HLV39_RS15040 | -
MNXR189721_c14 | MNXM732620 + MNXM738804 → H2O + MNXM1106045 | cytosol_14 | - | none (spontaneous) | -
MNXR145590_c14 | MNXM741334 + MNXM1106045 → H2O + MNXM729076 + MNXM738804 | cytosol_14 | - | HLV39_RS00470 or HLV39_RS00075 or HLV39_RS00475 or HLV39_RS14990 or (HLV39_RS00470 and HLV39_RS14990) | -
MNXR138590_c14 | MNXM732620 + MNXM738804 → H2O + MNXM2245 | cytosol_14 | - | - | -
MNXR151715_c14 | MNXM741334 + MNXM2245 → H2O + MNXM729076 + MNXM738804 | cytosol_14 | - | - | -
MNXR106628_c14 | MNXM738804 → MNXM1275 | cytosol_14 | - | HLV39_RS03235 or HLV39_RS14385 | -
MNXR106628_c14_r | MNXM1275 → MNXM738804 | cytosol_14 | - | HLV39_RS12805 | -
MNXR189722_c14 | MNXM732620 + MNXM738804 → H2O + MNXM1106044 | cytosol_14 | - | HLV39_RS01640 | -
MNXR145591_c14 | MNXM741334 + MNXM1106044 → H2O + MNXM729076 + MNXM738804 | cytosol_14 | - | HLV39_RS00475 | -
MNXR137140_c14_r | MNXM29 + MNXM741173 → H2O + MNXM8667 | cytosol_14 | - | - | -
MNXR137140_c14 | H2O + MNXM8667 → MNXM29 + MNXM741173 | cytosol_14 | - | HLV39_RS14405 | -
MNXR154646_c14_r | MNXM29 + MNXM1108206 → H2O + MNXM731368 | cytosol_14 | - | HLV39_RS00590 | -
MNXR154646_c14 | H2O + MNXM731368 → MNXM29 + MNXM1108206 | cytosol_14 | - | HLV39_RS00590 | -
MNXR154806_c14 | H2O + MNXM735438 + MNXM1108206 → MNXM729302 + MNXM732620 + MNXM46 | cytosol_14 | - | HLV39_RS13695 | -
MNXR103099_c14 | MNXM3 + MNXM46 → MNXM40333 + MNXM13 + MNXM73 | cytosol_14 | - | HLV39_RS07045 | -
MNXR97364_c14 | MNXM73 + MNXM460 → MNXM23 + MNXM77 | cytosol_14 | - | - | -
MNXR97932_c14_r | H2O + MNXM73 → MNXM275 | cytosol_14 | - | none (spontaneous) | -
MNXR97932_c14 | MNXM275 → H2O + MNXM73 | cytosol_14 | - | none (spontaneous) | -
MNXR102547_c14 | MNXM275 → MNXM727604 | cytosol_14 | - | HLV39_RS16100 or HLV39_RS09755 or HLV39_RS14920 | -
MNXR102527_c14 | MNXM8 + MNXM727604 → MNXM1 + MNXM10 + MNXM541 | cytosol_14 | - | HLV39_RS15520 | -
MNXR191159_c14 | MNXM3 + MNXM727604 → MNXM40333 + MNXM1108073 | cytosol_14 | - | HLV39_RS09750 or HLV39_RS08390 | -
MNXR102547_c14_r | MNXM727604 → MNXM275 | cytosol_14 | - | HLV39_RS16100 or HLV39_RS09755 or HLV39_RS14920 | -
MNXR192556_c14_r | MNXM741173 + MNXM46 → MNXM20 + MNXM1108206 | cytosol_14 | - | HLV39_RS00770 | -